One subsystem of manoli_sucrose (SBGlab/PROMICON), a genome-scale metabolic model of Pseudomonas putida KT2440: 19 reactions and 67 genes.
The model file names no subsystems; reactions are grouped by the subsystem or pathway that their identifiers have in BiGG, VMH, KEGG or MetaCyc, so a group may be only a fragment of its pathway.

1. ATP synthase four protons for one ATP periplasm, EC 3.6.3.14
   ADP [cytosol] + Phosphate [cytosol] + 4 H [periplasm] ⇌ ATP [cytosol] + H2O [cytosol] + 3 H [cytosol]
   Genes: PP_5417 and PP_5418 and PP_5419 and PP_5412 and PP_5413 and PP_5414 and PP_5415 and PP_5416 and PP_5420

2. cytochrome oxidase bd ubiquinol 8 2 protons periplasm
   2 H [cytosol] + 0.5 O2 [cytosol] + Ubiquinol_8 [cytosol] → H2O [cytosol] + 2 H [periplasm] + Ubiquinone_8 [cytosol]
   Genes: PP_4650 and PP_4651

3. cytochrome oxidase bo3 ubiquinol 8 4 protons periplasm
   4 H [cytosol] + 0.5 O2 [cytosol] + Ubiquinol_8 [cytosol] → H2O [cytosol] + 4 H [periplasm] + Ubiquinone_8 [cytosol]
   Genes: PP_0812 and PP_0813 and PP_0814 and PP_0815

4. glycerol 3 phosphate dehydrogenase ubiquinone 8
   Glycerol 3 phosphate + Ubiquinone_8 → Ubiquinol_8 + Dihydroxyacetone_phosphate  (cytosol)
   Genes: PP_1073

5. Glucose dehydrogenase ubiquinone 8 as acceptor periplasm
   H2O [periplasm] + Ubiquinone_8 [cytosol] + D_Glucose [periplasm] → H [periplasm] + Ubiquinol_8 [cytosol] + D_Gluconate [periplasm]
   Genes: PP_1444

6. D lactate dehydrogenase
   Ubiquinone_8 + D_Lactate → Pyruvate + Ubiquinol_8  (cytosol)
   Genes: PP_4737

7. L Lactate dehydrogenase ubiquinone, EC 1.1.2.3
   Ubiquinone_8 + L_Lactate → Pyruvate + Ubiquinol_8  (cytosol)
   Genes: PP_4736

8. NADH dehydrogenase ubiquinone 8 3 protons periplasm, EC 1.6.5.3
   4 H [cytosol] + Nicotinamide adenine dinucleotide reduced [cytosol] + Ubiquinone_8 [cytosol] → 3 H [periplasm] + NAD+ [cytosol] + Ubiquinol_8 [cytosol]
   Genes: PP_4119 and PP_4120 and PP_4121 and PP_4122 and PP_4123 and PP_4124 and PP_4125 and PP_4126 and PP_4127 and PP_4128 and PP_4129 and PP_4130 and PP_4131

9. NADH dehydrogenase ubiquinone 8
   H + Nicotinamide adenine dinucleotide reduced + Ubiquinone_8 → NAD+ + Ubiquinol_8  (cytosol)
   Genes: PP_0626 or PP_3720

10. NADPH Quinone Reductase Ubiquinone 8
   H + Nicotinamide adenine dinucleotide phosphate reduced + Ubiquinone_8 → NADP+ + Ubiquinol_8  (cytosol)
   Genes: PP_3606 or PP_0072 or PP_3720

11. NAD transhydrogenase, EC 1.6.1.1, 1.6.1.2, 1.6.1.3
   Nicotinamide adenine dinucleotide phosphate reduced + NAD+ → NADP+ + Nicotinamide adenine dinucleotide reduced  (cytosol)
   Genes: (PP_0155 and PP_0156) or PP_2151

12. nitrite Reductase NADH, EC 1.7.1.15, 1.7.1.4
   5 H + 3 Nicotinamide adenine dinucleotide reduced + Nitrite → 2 H2O + Ammonium + 3 NAD+  (cytosol)
   Genes: PP_1705 and PP_1706

13. succinate dehyrdogenase
   FADH2 + Ubiquinone_8 ⇌ FAD + Ubiquinol_8  (cytosol)
   Genes: PP_4201 and PP_4202 and PP_4203

14. succinate dehydrogenase irreversible
   Succinate + Ubiquinone_8 → Fumarate + Ubiquinol_8  (cytosol)
   Genes: PP_4190 and PP_4191 and PP_4192 and PP_4193

15. NAD P transhydrogenase periplasm, EC 1.6.1.1
   NADP+ [cytosol] + 2 H [periplasm] + Nicotinamide adenine dinucleotide reduced [cytosol] → 2 H [cytosol] + Nicotinamide adenine dinucleotide phosphate reduced [cytosol] + NAD+ [cytosol]
   Genes: PP_0155 and PP_0156

16. thioredoxin reductase NADPH, EC 1.6.4.5, 1.8.1.9
   H + Nicotinamide adenine dinucleotide phosphate reduced + Oxidized_thioredoxin → NADP+ + Reduced_thioredoxin  (cytosol)
   Genes: (PP_5215 and PP_0786 and PP_0786) or PP_0510 or (PP_0786 and PP_5069)

17. ubiquinol cytochrome c reductase
   2 H [cytosol] + 2 Ferricytochrome_c [cytosol] + Ubiquinol_8 [cytosol] → 2 H [periplasm] + 2 Ferrocytochrome_c [cytosol] + Ubiquinone_8 [cytosol]
   Genes: PP_1317 and PP_1318 and PP_1319

18. cytochrome c oxidase aa3 2 protons1 electron periplasm
   2 H [cytosol] + 0.5 O2 [cytosol] + 2 Ferrocytochrome_c [cytosol] → H2O [cytosol] + 2 H [periplasm] + 2 Ferricytochrome_c [cytosol]
   Genes: PP_0103 and PP_0104 and PP_0105 and PP_0106

19. cytochrome c oxidase bb3 05 protons1 electron periplasm
   H [cytosol] + 0.5 O2 [cytosol] + 2 Ferrocytochrome_c [cytosol] → H2O [cytosol] + H [periplasm] + 2 Ferricytochrome_c [cytosol]
   Genes: (PP_4250 and PP_4251 and PP_4252 and PP_4253) or (PP_4255 and PP_4256 and PP_4257 and PP_4258)

Subsystem: Oxidative Phosphorylation